Path2Models BMID000000141625: Retinol metabolism
Organism: Streptococcus suis (strain 05ZYH33)
2 reactions and 2 genes.
The model assigns no subsystems; reactions are grouped by the KEGG pathway of their KEGG reaction, so a group may be only a fragment of its pathway. Arrows are two-way because the pipeline did not curate directions.

1. retinol:NAD+ oxidoreductase, EC 1.1.1.1, 1.1.1.105
   H(+) + NADH(2-) + retinal <=> all-trans-retinol + NAD(+)  (intracellular)
   Genes: SSU05_0279 or SSU05_1388

2. retinol: NADP+ oxidoreductase, EC 1.1.1.-, 1.1.1.105, 1.1.1.300
   H(+) + retinal + NADPH <=> all-trans-retinol + NADP(+)  (intracellular)
   Genes: SSU05_0279 or SSU05_1388

Genes: SSU05_0279, SSU05_1388